D-Allulose Degradation (SMP0343891)

Organism: Haemophilus influenzae PittGG
Category: Metabolite Pathway / Metabolic
Propagated by homology from SMP0000845

Description:
D-allose can be used as source of carbon for E.coli. D-allose is imported into E.coli by D-allose ABC transporter without phosphorylation. Allose-6-phosphate isomerase and allulose-6-phosphate 3-epimerase catalyze the remaining reactions resulting in D-allulose 6 phosphate and Beta-D-fructofuranose 6-phosphate respectively. Once Beta D fructofuranose 6-phosphate is synthesized, it can be used in the glycolysis and pyruvatedehydrogenase pathway.